Glycerophospholipid metabolism in Pseudomonas putida KT2440
Subsystem of IJN1463EXP_duplicated (brsynth/damn_library), a genome-scale metabolic model of Pseudomonas putida KT2440. It holds 153 reactions and 25 genes.
The model file names no subsystems; reactions are grouped by the subsystem or pathway that their identifiers have in BiGG, VMH, KEGG or MetaCyc, so a group may be only a fragment of its pathway.

1. 2 acyl acyl carrier protein glycerophospho glycerol acyltransferase  n C160
   2-Acyl-sn-glycero-3-phosphoglycerol (n-C16:0) + Palmitoyl-ACP (n-C16:0ACP) -> Acyl carrier protein + Phosphatidylglycerol (dihexadecanoyl, n-C16:0)  (cytosol)
   Genes: PP_1700

2. 2 acyl acyl carrier protein glycerophospho glycerol acyltransferase  n C160
   2-Acyl-sn-glycero-3-phosphoglycerol (n-C16:1) + Cis-hexadec-9-enoyl-[acyl-carrier protein] (n-C16:1) -> Acyl carrier protein + Phosphatidylglycerol (dihexadec-9-enoyl, n-C16:1)  (cytosol)
   Genes: PP_1700

3. Cyclopropane fatty acid synthase (Phosphatidylglycerol, n-C16:0), EC 2.1.1.79
   2 S-Adenosyl-L-methionine + Phosphatidylglycerol (dihexadec-9-enoyl, n-C16:1) -> 2 S-Adenosyl-L-homocysteine + Cyclopropane phosphatidylglycerol (dihexadec-9,10-cyclo-anoyl, n-C16:0 cyclo) + 2 H+  (cytosol)
   Genes: cfa [PP_2734] or PP_5365
   MetaNetX MNXR96653

4. 2 acyl acyl carrier protein glycerophospho glycerol acyltransferase  n C160
   2-Acyl-sn-glycero-3-phosphoglycerol (n-C18:0) + Octadecanoyl-ACP (n-C18:0ACP) -> Acyl carrier protein + Phosphatidylglycerol (dioctadecanoyl, n-C18:0)  (cytosol)
   Genes: PP_1700

5. 2 acyl acyl carrier protein glycerophospho glycerol acyltransferase  n C160
   2-Acyl-sn-glycero-3-phosphoglycerol (n-C18:1) + Cis-octadec-11-enoyl-[acyl-carrier protein] (n-C18:1) -> Acyl carrier protein + Phosphatidylglycerol (dioctadec-11-enoyl, n-C18:1)  (cytosol)
   Genes: PP_1700

6. Cyclopropane fatty acid synthase (Phosphatidylglycerol, n-C18:0), EC 2.1.1.79
   2 S-Adenosyl-L-methionine + Phosphatidylglycerol (dioctadec-11-enoyl, n-C18:1) -> 2 S-Adenosyl-L-homocysteine + Cyclopropane phosphatidylglycerol (dioctadec-11,12-cyclo-anoyl, n-C18:0 cyclo) + 2 H+  (cytosol)
   Genes: cfa [PP_2734]
   MetaNetX MNXR96655

7. 2 acyl acyl carrier protein glycerophospho glycerol acyltransferase  n C160
   2-Acyl-sn-glycero-3-phosphoethanolamine (n-C16:0) + Palmitoyl-ACP (n-C16:0ACP) -> Acyl carrier protein + Phosphatidylethanolamine (dihexadecanoyl, n-C16:0)  (cytosol)
   Genes: PP_1700

8. 2 acyl acyl carrier protein glycerophospho glycerol acyltransferase  n C160
   2-Acyl-sn-glycero-3-phosphoethanolamine (n-C16:1) + Cis-hexadec-9-enoyl-[acyl-carrier protein] (n-C16:1) -> Acyl carrier protein + Phosphatidylethanolamine (dihexadec-9enoyl, n-C16:1)  (cytosol)
   Genes: PP_1700

9. Cyclopropane fatty acid synthase (Phosphatidylethanolamine, n-C16:0), EC 2.1.1.79
   2 S-Adenosyl-L-methionine + Phosphatidylethanolamine (dihexadec-9enoyl, n-C16:1) -> 2 S-Adenosyl-L-homocysteine + Cyclopropane phosphatidylethanolamine (dihexadec-9,10-cyclo-anoyl, n-C16:0 cyclo) + 2 H+  (cytosol)
   Genes: cfa [PP_2734] or PP_5365
   MetaNetX MNXR96652

10. 2 acyl acyl carrier protein glycerophospho glycerol acyltransferase  n C160
   2-Acyl-sn-glycero-3-phosphoethanolamine (n-C18:0) + Octadecanoyl-ACP (n-C18:0ACP) -> Acyl carrier protein + Phosphatidylethanolamine (dioctadecanoyl, n-C18:0)  (cytosol)
   Genes: PP_1700

11. 2 acyl acyl carrier protein glycerophospho glycerol acyltransferase  n C160
   2-Acyl-sn-glycero-3-phosphoethanolamine (n-C18:1) + Cis-octadec-11-enoyl-[acyl-carrier protein] (n-C18:1) -> Acyl carrier protein + Phosphatidylethanolamine (dioctadec-11-enoyl, n-C18:1)  (cytosol)
   Genes: PP_1700

12. Cyclopropane fatty acid synthase (Phosphatidylethanolamine, n-C18:0), EC 2.1.1.79
   2 S-Adenosyl-L-methionine + Phosphatidylethanolamine (dioctadec-11-enoyl, n-C18:1) -> 2 S-Adenosyl-L-homocysteine + Cyclopropane phosphatidylethanolamine (dioctadec-11,12-cyclo-anoyl, n-C18:0 cyclo) + 2 H+  (cytosol)
   Genes: cfa [PP_2734]
   MetaNetX MNXR96654

13. Acyl-(acyl carrier protein):phosphate acyltransferase (C12:0)
   Dodecanoyl-ACP (n-C12:0ACP) + H+ + Phosphate -> Acyl carrier protein + Dodecanoly-phosphate (n-C12:0)  (cytosol)
   Genes: acpP [PP_1915] and plsX [PP_1912]
   MetaNetX MNXR95395

14. Acyl-phosphate:glycerol-3-phosphate acyltransferase (C12:0)
   Dodecanoly-phosphate (n-C12:0) + Glycerol 3-phosphate -> 1-dodecanoyl-sn-glycerol 3-phosphate + H+ + Phosphate  (cytosol)
   Genes: plsY [PP_0391]
   MetaNetX MNXR95869

15. 1-tetradecanoyl-sn-glycerol 3-phosphate O-acyltransferase (n-C12:0), EC 2.3.1.51
   1-dodecanoyl-sn-glycerol 3-phosphate + Dodecanoyl-ACP (n-C12:0ACP) -> Acyl carrier protein + 1,2-didodecanoyl-sn-glycerol 3-phosphate  (cytosol)
   Genes: plsC [PP_1844] or PP_0058
   MetaNetX MNXR95558

16. Phosphatidate phosphatase (n-C12:0)
   H2O + 1,2-didodecanoyl-sn-glycerol 3-phosphate -> 1,2-Diacyl-sn-glycerol (didodecanoyl, n-C12:0) + Phosphate  (cytosol)
   MetaNetX MNXR102347

17. Diacylglycerol kinase (n-C12:0)
   1,2-Diacyl-sn-glycerol (didodecanoyl, n-C12:0) + ATP -> ADP + H+ + 1,2-didodecanoyl-sn-glycerol 3-phosphate  (cytosol)
   Genes: dgkA-I [PP_1636] or dgkA-II [PP_2973]
   MetaNetX MNXR97091

18. CDP-diacylglycerol synthetase (n-C12:0), EC 2.7.7.41
   CTP + H+ + 1,2-didodecanoyl-sn-glycerol 3-phosphate -> CDP-1,2-didodecanoylglycerol + Diphosphate  (cytosol)
   Genes: cdsA [PP_1596]
   MetaNetX MNXR97154

19. Phosphatidylglycerol synthase (n-C12:0), EC 2.7.8.5
   CDP-1,2-didodecanoylglycerol + Glycerol 3-phosphate -> CMP + H+ + Phosphatidylglycerophosphate (didodecanoyl, n-C12:0)  (cytosol)
   Genes: pgsA [PP_4097]
   MetaNetX MNXR102589

20. Phosphatidylglycerol phosphate phosphatase (n-C14:0), EC 3.1.3.27
   H2O + Phosphatidylglycerophosphate (didodecanoyl, n-C12:0) -> Phosphatidylglycerol (didodecanoyl, n-C12:0) + Phosphate  (cytosol)
   Genes: pgpA [PP_0520]
   MetaNetX MNXR102560

21. Phosphatidylserine syntase (n-C12:0), EC 2.7.8.8
   CDP-1,2-didodecanoylglycerol + L-Serine -> CMP + H+ + Phosphatidylserine (didodecanoyl, n-C12:0)  (cytosol)
   Genes: PP_4677 or pssA [PP_3664]
   MetaNetX MNXR103266

22. Phosphatidylserine decarboxylase (n-C12:0), EC 4.1.1.65
   H+ + Phosphatidylserine (didodecanoyl, n-C12:0) -> CO2 + Phosphatidylethanolamine (didodecanoyl, n-C12:0)  (cytosol)
   Genes: psd [PP_4908]
   MetaNetX MNXR103229

23. Acyl-(acyl carrier protein):phosphate acyltransferase (C14:0)
   H+ + Myristoyl-ACP (n-C14:0ACP) + Phosphate -> Acyl carrier protein + Tetradecanoyl-phosphate (n-C14:0)  (cytosol)
   Genes: acpP [PP_1915] and plsX [PP_1912]
   MetaNetX MNXR95396

24. Acyl-phosphate:glycerol-3-phosphate acyltransferase (C14:0)
   Glycerol 3-phosphate + Tetradecanoyl-phosphate (n-C14:0) -> 1-tetradecanoyl-sn-glycerol 3-phosphate + H+ + Phosphate  (cytosol)
   Genes: plsY [PP_0391]
   MetaNetX MNXR95870

25. 1-tetradecanoyl-sn-glycerol 3-phosphate O-acyltransferase (n-C14:0), EC 2.3.1.51
   1-tetradecanoyl-sn-glycerol 3-phosphate + Myristoyl-ACP (n-C14:0ACP) -> Acyl carrier protein + 1,2-ditetradecanoyl-sn-glycerol 3-phosphate  (cytosol)
   Genes: plsC [PP_1844] or PP_0058
   MetaNetX MNXR95559

26. Phosphatidate phosphatase (n-C14:0)
   H2O + 1,2-ditetradecanoyl-sn-glycerol 3-phosphate -> 1,2-Diacyl-sn-glycerol (ditetradecanoyl, n-C14:0) + Phosphate  (cytosol)
   MetaNetX MNXR102348

27. Diacylglycerol kinase (n-C14:0)
   1,2-Diacyl-sn-glycerol (ditetradecanoyl, n-C14:0) + ATP -> ADP + H+ + 1,2-ditetradecanoyl-sn-glycerol 3-phosphate  (cytosol)
   Genes: dgkA-I [PP_1636] or dgkA-II [PP_2973]
   MetaNetX MNXR97092

28. CDP-diacylglycerol synthetase (n-C14:0), EC 2.7.7.41
   CTP + H+ + 1,2-ditetradecanoyl-sn-glycerol 3-phosphate -> CDP-1,2-ditetradecanoylglycerol + Diphosphate  (cytosol)
   Genes: cdsA [PP_1596]
   MetaNetX MNXR97155

29. Phosphatidylglycerol synthase (n-C14:0)
   CDP-1,2-ditetradecanoylglycerol + Glycerol 3-phosphate -> CMP + H+ + Phosphatidylglycerophosphate (ditetradecanoyl, n-C14:0)  (cytosol)
   Genes: pgsA [PP_4097]
   MetaNetX MNXR102590

30. Phosphatidylglycerol phosphate phosphatase (n-C14:0)
   H2O + Phosphatidylglycerophosphate (ditetradecanoyl, n-C14:0) -> Phosphatidylglycerol (ditetradecanoyl, n-C14:0) + Phosphate  (cytosol)
   Genes: pgpA [PP_0520]
   MetaNetX MNXR102561

31. Phosphatidylserine syntase (n-C14:0)
   CDP-1,2-ditetradecanoylglycerol + L-Serine -> CMP + H+ + Phosphatidylserine (ditetradecanoyl, n-C14:0)  (cytosol)
   Genes: pssA [PP_3664] or PP_4677
   MetaNetX MNXR103267

32. Phosphatidylserine decarboxylase (n-C14:0)
   H+ + Phosphatidylserine (ditetradecanoyl, n-C14:0) -> CO2 + Phosphatidylethanolamine (ditetradecanoyl, n-C14:0)  (cytosol)
   Genes: psd [PP_4908]
   MetaNetX MNXR103230

33. Acyl-(acyl carrier protein):phosphate acyltransferase (C14:1)
   H+ + Phosphate + Cis-tetradec-7-enoyl-[acyl-carrier protein] (n-C14:1) -> Acyl carrier protein + Tetradecanoyl-phosphate (n-C14:1)  (cytosol)
   Genes: acpP [PP_1915] and plsX [PP_1912]
   MetaNetX MNXR95397

34. Acyl-phosphate:glycerol-3-phosphate acyltransferase (C14:1)
   Glycerol 3-phosphate + Tetradecanoyl-phosphate (n-C14:1) -> 1-tetradec-7-enoyl-sn-glycerol 3-phosphate + H+ + Phosphate  (cytosol)
   Genes: plsY [PP_0391]
   MetaNetX MNXR95871

35. 1-tetradec-7-enoyl-sn-glycerol 3-phosphate O-acyltransferase (n-C14:1), EC 2.3.1.51
   1-tetradec-7-enoyl-sn-glycerol 3-phosphate + Cis-tetradec-7-enoyl-[acyl-carrier protein] (n-C14:1) -> Acyl carrier protein + 1,2-ditetradec-7-enoyl-sn-glycerol 3-phosphate  (cytosol)
   Genes: PP_0058 or plsC [PP_1844]
   MetaNetX MNXR95560

36. Phosphatidate phosphatase (n-C14:1)
   H2O + 1,2-ditetradec-7-enoyl-sn-glycerol 3-phosphate -> 1,2-Diacyl-sn-glycerol (ditetradec-7-enoyl, n-C14:1) + Phosphate  (cytosol)
   MetaNetX MNXR102349

37. Diacylglycerol kinase (n-C14:1)
   1,2-Diacyl-sn-glycerol (ditetradec-7-enoyl, n-C14:1) + ATP -> ADP + H+ + 1,2-ditetradec-7-enoyl-sn-glycerol 3-phosphate  (cytosol)
   Genes: dgkA-II [PP_2973] or dgkA-I [PP_1636]
   MetaNetX MNXR97093

38. CDP-diacylglycerol synthetase (n-C14:1), EC 2.7.7.41
   CTP + H+ + 1,2-ditetradec-7-enoyl-sn-glycerol 3-phosphate -> CDP-1,2-ditetradec-7-enoylglycerol + Diphosphate  (cytosol)
   Genes: cdsA [PP_1596]
   MetaNetX MNXR97156

39. Phosphatidylglycerol synthase (n-C14:1)
   CDP-1,2-ditetradec-7-enoylglycerol + Glycerol 3-phosphate -> CMP + H+ + Phosphatidylglycerophosphate (ditetradec-7-enoyl, n-C14:1)  (cytosol)
   Genes: pgsA [PP_4097]
   MetaNetX MNXR102591

40. Phosphatidylglycerol phosphate phosphatase (n-C14:1)
   H2O + Phosphatidylglycerophosphate (ditetradec-7-enoyl, n-C14:1) -> Phosphatidylglycerol (ditetradec-7-enoyl, n-C14:1) + Phosphate  (cytosol)
   Genes: pgpA [PP_0520]
   MetaNetX MNXR102562

41. Phosphatidylserine syntase (n-C14:1)
   CDP-1,2-ditetradec-7-enoylglycerol + L-Serine -> CMP + H+ + Phosphatidylserine (ditetradec-7-enoyl, n-C14:1)  (cytosol)
   Genes: pssA [PP_3664] or PP_4677
   MetaNetX MNXR103268

42. Phosphatidylserine decarboxylase (n-C14:1)
   H+ + Phosphatidylserine (ditetradec-7-enoyl, n-C14:1) -> CO2 + Phosphatidylethanolamine (ditetradec-7-enoyl, n-C14:1)  (cytosol)
   Genes: psd [PP_4908]
   MetaNetX MNXR103231

43. Acyl-(acyl carrier protein):phosphate acyltransferase (C16:0)
   H+ + Palmitoyl-ACP (n-C16:0ACP) + Phosphate -> Acyl carrier protein + Hexadecanoyl-phosphate (n-C16:0)  (cytosol)
   Genes: acpP [PP_1915] and plsX [PP_1912]
   MetaNetX MNXR95398

44. Acyl-phosphate:glycerol-3-phosphate acyltransferase (C16:0)
   Glycerol 3-phosphate + Hexadecanoyl-phosphate (n-C16:0) -> 1-hexadecanoyl-sn-glycerol 3-phosphate + H+ + Phosphate  (cytosol)
   Genes: plsY [PP_0391]
   MetaNetX MNXR95872

45. 1-hexadecanoyl-sn-glycerol 3-phosphate O-acyltransferase (n-C16:0), EC 2.3.1.51
   1-hexadecanoyl-sn-glycerol 3-phosphate + Palmitoyl-ACP (n-C16:0ACP) -> Acyl carrier protein + 1,2-dihexadecanoyl-sn-glycerol 3-phosphate  (cytosol)
   Genes: plsC [PP_1844] or PP_0058
   MetaNetX MNXR95561

46. Phosphatidate phosphatase (n-C16:0), EC 3.1.3.4
   H2O + 1,2-dihexadecanoyl-sn-glycerol 3-phosphate -> 1,2-Diacyl-sn-glycerol (dihexadecanoyl, n-C16:0) + Phosphate  (cytosol)
   MetaNetX MNXR102350

47. Diacylglycerol kinase (n-C16:0), EC 2.7.1.107
   1,2-Diacyl-sn-glycerol (dihexadecanoyl, n-C16:0) + ATP -> ADP + H+ + 1,2-dihexadecanoyl-sn-glycerol 3-phosphate  (cytosol)
   Genes: dgkA-I [PP_1636] or dgkA-II [PP_2973] or yegS [PP_2125]
   MetaNetX MNXR97094

48. CDP-diacylglycerol synthetase (n-C16:0), EC 2.7.7.41
   CTP + H+ + 1,2-dihexadecanoyl-sn-glycerol 3-phosphate -> CDP-1,2-dihexadecanoylglycerol + Diphosphate  (cytosol)
   Genes: cdsA [PP_1596]
   MetaNetX MNXR97157

49. Phosphatidylglycerol synthase (n-C16:0), EC 2.7.8.5
   CDP-1,2-dihexadecanoylglycerol + Glycerol 3-phosphate -> CMP + H+ + Phosphatidylglycerophosphate (dihexadecanoyl, n-C16:0)  (cytosol)
   Genes: pgsA [PP_4097]
   MetaNetX MNXR102592

50. Phosphatidylglycerol phosphate phosphatase (n-C16:0), EC 3.1.3.27
   H2O + Phosphatidylglycerophosphate (dihexadecanoyl, n-C16:0) -> Phosphatidylglycerol (dihexadecanoyl, n-C16:0) + Phosphate  (cytosol)
   Genes: pgpA [PP_0520]
   MetaNetX MNXR102563

51. Phosphatidylserine syntase (n-C16:0), EC 2.7.8.8
   CDP-1,2-dihexadecanoylglycerol + L-Serine -> CMP + H+ + Phosphatidylserine (dihexadecanoyl, n-C16:0)  (cytosol)
   Genes: PP_4677 or pssA [PP_3664]
   MetaNetX MNXR103269

52. Phosphatidylserine decarboxylase (n-C16:0), EC 4.1.1.65
   H+ + Phosphatidylserine (dihexadecanoyl, n-C16:0) -> CO2 + Phosphatidylethanolamine (dihexadecanoyl, n-C16:0)  (cytosol)
   Genes: psd [PP_4908]
   MetaNetX MNXR103232

53. Acyl-(acyl carrier protein):phosphate acyltransferase (C16:1)
   H+ + Cis-hexadec-9-enoyl-[acyl-carrier protein] (n-C16:1) + Phosphate -> Acyl carrier protein + Hexadecanoyl-phosphate (n-C16:1)  (cytosol)
   Genes: acpP [PP_1915] and plsX [PP_1912]
   MetaNetX MNXR95399

54. Acyl-phosphate:glycerol-3-phosphate acyltransferase (C16:1)
   Glycerol 3-phosphate + Hexadecanoyl-phosphate (n-C16:1) -> 1-hexadec-9-enoyl-sn-glycerol 3-phosphate + H+ + Phosphate  (cytosol)
   Genes: plsY [PP_0391]
   MetaNetX MNXR95873

55. 1-hexadec-7-enoyl-sn-glycerol 3-phosphate O-acyltransferase (n-C16:1), EC 2.3.1.51
   1-hexadec-9-enoyl-sn-glycerol 3-phosphate + Cis-hexadec-9-enoyl-[acyl-carrier protein] (n-C16:1) -> Acyl carrier protein + 1,2-dihexadec-9-enoyl-sn-glycerol 3-phosphate  (cytosol)
   Genes: plsC [PP_1844] or PP_0058
   MetaNetX MNXR95564

56. Phosphatidate phosphatase (n-C16:1)
   H2O + 1,2-dihexadec-9-enoyl-sn-glycerol 3-phosphate -> 1,2-Diacyl-sn-glycerol (dihexadec-9-enoyl, n-C16:1) + Phosphate  (cytosol)
   MetaNetX MNXR102353

57. Diacylglycerol kinase (n-C16:1)
   1,2-Diacyl-sn-glycerol (dihexadec-9-enoyl, n-C16:1) + ATP -> ADP + H+ + 1,2-dihexadec-9-enoyl-sn-glycerol 3-phosphate  (cytosol)
   Genes: dgkA-I [PP_1636] or dgkA-II [PP_2973]
   MetaNetX MNXR97097

58. CDP-diacylglycerol synthetase (n-C16:1), EC 2.7.7.41
   CTP + H+ + 1,2-dihexadec-9-enoyl-sn-glycerol 3-phosphate -> CDP-1,2-dihexadec-9-enoylglycerol + Diphosphate  (cytosol)
   Genes: cdsA [PP_1596]
   MetaNetX MNXR97159

59. Phosphatidylglycerol synthase (n-C16:1), EC 2.7.8.5
   CDP-1,2-dihexadec-9-enoylglycerol + Glycerol 3-phosphate -> CMP + H+ + Phosphatidylglycerophosphate (dihexadec-9-enoyl, n-C16:1)  (cytosol)
   Genes: pgsA [PP_4097]
   MetaNetX MNXR102594

60. Phosphatidylglycerol phosphate phosphatase (n-C16:1), EC 3.1.3.27
   H2O + Phosphatidylglycerophosphate (dihexadec-9-enoyl, n-C16:1) -> Phosphatidylglycerol (dihexadec-9-enoyl, n-C16:1) + Phosphate  (cytosol)
   Genes: pgpA [PP_0520]
   MetaNetX MNXR102565

61. Phosphatidylserine syntase (n-C16:1), EC 2.7.8.8
   CDP-1,2-dihexadec-9-enoylglycerol + L-Serine -> CMP + H+ + Phosphatidylserine (dihexadec-9-enoyl, n-C16:1)  (cytosol)
   Genes: PP_4677 or pssA [PP_3664]
   MetaNetX MNXR103270

62. Phosphatidylserine decarboxylase (n-C16:1), EC 4.1.1.65
   H+ + Phosphatidylserine (dihexadec-9-enoyl, n-C16:1) -> CO2 + Phosphatidylethanolamine (dihexadec-9enoyl, n-C16:1)  (cytosol)
   Genes: psd [PP_4908]
   MetaNetX MNXR103233

63. Acyl-(acyl carrier protein):phosphate acyltransferase (C18:0)
   H+ + Octadecanoyl-ACP (n-C18:0ACP) + Phosphate -> Acyl carrier protein + Octadecanoyl-phosphate (n-C18:0)  (cytosol)
   Genes: acpP [PP_1915] and plsX [PP_1912]
   MetaNetX MNXR95400

64. Acyl-phosphate:glycerol-3-phosphate acyltransferase (C18:0)
   Glycerol 3-phosphate + Octadecanoyl-phosphate (n-C18:0) -> 1-octadecanoyl-sn-glycerol 3-phosphate + H+ + Phosphate  (cytosol)
   Genes: plsY [PP_0391]
   MetaNetX MNXR95874

65. 1-octadecanoyl-sn-glycerol 3-phosphate O-acyltransferase (n-C18:0), EC 2.3.1.51
   1-octadecanoyl-sn-glycerol 3-phosphate + Octadecanoyl-ACP (n-C18:0ACP) -> Acyl carrier protein + 1,2-dioctadecanoyl-sn-glycerol 3-phosphate  (cytosol)
   Genes: plsC [PP_1844] or PP_0058
   MetaNetX MNXR95565

66. Phosphatidate phosphatase (n-C18:0)
   H2O + 1,2-dioctadecanoyl-sn-glycerol 3-phosphate -> 1,2-Diacyl-sn-glycerol (dioctadecanoyl, n-C18:0) + Phosphate  (cytosol)
   MetaNetX MNXR102354

67. Diacylglycerol kinase (n-C18:0)
   1,2-Diacyl-sn-glycerol (dioctadecanoyl, n-C18:0) + ATP -> ADP + H+ + 1,2-dioctadecanoyl-sn-glycerol 3-phosphate  (cytosol)
   Genes: dgkA-I [PP_1636] or dgkA-II [PP_2973]
   MetaNetX MNXR97098

68. CDP-diacylglycerol synthetase (n-C18:0), EC 2.7.7.41
   CTP + H+ + 1,2-dioctadecanoyl-sn-glycerol 3-phosphate -> CDP-1,2-dioctadecanoylglycerol + Diphosphate  (cytosol)
   Genes: cdsA [PP_1596]
   MetaNetX MNXR97160

69. Phosphatidylglycerol synthase (n-C18:0), EC 2.7.8.5
   CDP-1,2-dioctadecanoylglycerol + Glycerol 3-phosphate -> CMP + H+ + Phosphatidylglycerophosphate (dioctadecanoyl, n-C18:0)  (cytosol)
   Genes: pgsA [PP_4097]
   MetaNetX MNXR102595

70. Phosphatidylglycerol phosphate phosphatase (n-C18:0), EC 3.1.3.27
   H2O + Phosphatidylglycerophosphate (dioctadecanoyl, n-C18:0) -> Phosphatidylglycerol (dioctadecanoyl, n-C18:0) + Phosphate  (cytosol)
   Genes: pgpA [PP_0520]
   MetaNetX MNXR102566

71. Phosphatidylserine syntase (n-C18:0), EC 2.7.8.8
   CDP-1,2-dioctadecanoylglycerol + L-Serine -> CMP + H+ + Phosphatidylserine (dioctadecanoyl, n-C18:0)  (cytosol)
   Genes: pssA [PP_3664] or PP_4677
   MetaNetX MNXR103271

72. Phosphatidylserine decarboxylase (n-C18:0), EC 4.1.1.65
   H+ + Phosphatidylserine (dioctadecanoyl, n-C18:0) -> CO2 + Phosphatidylethanolamine (dioctadecanoyl, n-C18:0)  (cytosol)
   Genes: psd [PP_4908]
   MetaNetX MNXR103234

73. Acyl-(acyl carrier protein):phosphate acyltransferase (C18:1)
   H+ + Cis-octadec-11-enoyl-[acyl-carrier protein] (n-C18:1) + Phosphate -> Acyl carrier protein + Octadecanoyl-phosphate (n-C18:1)  (cytosol)
   Genes: acpP [PP_1915] and plsX [PP_1912]
   MetaNetX MNXR95401

74. Acyl-phosphate:glycerol-3-phosphate acyltransferase (C18:1)
   Glycerol 3-phosphate + Octadecanoyl-phosphate (n-C18:1) -> 1-octadec-11-enoyl-sn-glycerol 3-phosphate + H+ + Phosphate  (cytosol)
   Genes: plsY [PP_0391]
   MetaNetX MNXR95875

75. 1-octadec-7-enoyl-sn-glycerol 3-phosphate O-acyltransferase (n-C18:1), EC 2.3.1.51
   1-octadec-11-enoyl-sn-glycerol 3-phosphate + Cis-octadec-11-enoyl-[acyl-carrier protein] (n-C18:1) -> Acyl carrier protein + 1,2-dioctadec-11-enoyl-sn-glycerol 3-phosphate  (cytosol)
   Genes: plsC [PP_1844] or PP_0058
   MetaNetX MNXR95567

76. Phosphatidate phosphatase (n-C18:1)
   H2O + 1,2-dioctadec-11-enoyl-sn-glycerol 3-phosphate -> 1,2-Diacyl-sn-glycerol (dioctadec-11-enoyl, n-C18:1) + Phosphate  (cytosol)
   MetaNetX MNXR102356

77. Diacylglycerol kinase (n-C18:1)
   1,2-Diacyl-sn-glycerol (dioctadec-11-enoyl, n-C18:1) + ATP -> ADP + H+ + 1,2-dioctadec-11-enoyl-sn-glycerol 3-phosphate  (cytosol)
   Genes: dgkA-I [PP_1636] or dgkA-II [PP_2973]
   MetaNetX MNXR97100

78. CDP-diacylglycerol synthetase (n-C18:1), EC 2.7.7.41
   CTP + H+ + 1,2-dioctadec-11-enoyl-sn-glycerol 3-phosphate -> CDP-1,2-dioctadec-11-enoylglycerol + Diphosphate  (cytosol)
   Genes: cdsA [PP_1596]
   MetaNetX MNXR97161

79. Phosphatidylglycerol synthase (n-C18:1), EC 2.7.8.5
   CDP-1,2-dioctadec-11-enoylglycerol + Glycerol 3-phosphate -> CMP + H+ + Phosphatidylglycerophosphate (dioctadec-11-enoyl, n-C18:1)  (cytosol)
   Genes: pgsA [PP_4097]
   MetaNetX MNXR102596

80. Phosphatidylglycerol phosphate phosphatase (n-C18:1), EC 3.1.3.27
   H2O + Phosphatidylglycerophosphate (dioctadec-11-enoyl, n-C18:1) -> Phosphatidylglycerol (dioctadec-11-enoyl, n-C18:1) + Phosphate  (cytosol)
   Genes: pgpA [PP_0520]
   MetaNetX MNXR102567

81. Phosphatidylserine syntase (n-C18:1), EC 2.7.8.8
   CDP-1,2-dioctadec-11-enoylglycerol + L-Serine -> CMP + H+ + Phosphatidylserine (dioctadec-11-enoyl, n-C18:1)  (cytosol)
   Genes: PP_4677 or pssA [PP_3664]
   MetaNetX MNXR103272

82. Phosphatidylserine decarboxylase (n-C18:1), EC 4.1.1.65
   H+ + Phosphatidylserine (dioctadec-11-enoyl, n-C18:1) -> CO2 + Phosphatidylethanolamine (dioctadec-11-enoyl, n-C18:1)  (cytosol)
   Genes: psd [PP_4908]
   MetaNetX MNXR103235

83. Apolipoprotein N-acyltransferase (phosphatidylethanolamine, periplasm)
   Applipoprotein + Phosphatidylethanolamine (dihexadecanoyl, n-C16:0) -> 2-Acyl-sn-glycero-3-phosphoethanolamine (n-C16:0) + Lipoprotein  (periplasm)
   Genes: lnt [PP_4790] and PP_5226
   MetaNetX MNXR95782

84. Apolipoprotein N acyltransferase  phosphatidylethanolamine  periplasm
   Applipoprotein + Phosphatidylethanolamine (dihexadec-9enoyl, n-C16:1) -> 2-Acyl-sn-glycero-3-phosphoethanolamine (n-C16:1) + Lipoprotein acylated C161  (periplasm)
   Genes: lnt [PP_4790] and PP_5226

85. Apolipoprotein N acyltransferase  phosphatidylethanolamine  periplasm
   Applipoprotein + Phosphatidylethanolamine (dioctadecanoyl, n-C18:0) -> 2-Acyl-sn-glycero-3-phosphoethanolamine (n-C18:0) + Lipoprotein acylated C180  (periplasm)
   Genes: lnt [PP_4790] and PP_5226

86. Apolipoprotein N acyltransferase  phosphatidylethanolamine  periplasm
   Applipoprotein + Phosphatidylethanolamine (dioctadec-11-enoyl, n-C18:1) -> 2-Acyl-sn-glycero-3-phosphoethanolamine (n-C18:1) + Lipoprotein acylated C181  (periplasm)
   Genes: lnt [PP_4790] and PP_5226

87. Glycerophosphodiester phosphodiesterase (Glycerophosphoethanolamine), EC 3.1.4.46, 3.1.4.2
   Sn-Glycero-3-phosphoethanolamine + H2O -> Ethanolamine + Glycerol 3-phosphate + H+  (cytosol)
   Genes: ugpQ [PP_2152]
   Rhea 29320, 29322; KEGG R01470; MetaNetX MNXR100411

88. Glycerol-3-phosphate acyltransferase (C12:0), EC 2.3.1.15
   Dodecanoyl-ACP (n-C12:0ACP) + Glycerol 3-phosphate -> 1-dodecanoyl-sn-glycerol 3-phosphate + Acyl carrier protein  (cytosol)
   Genes: plsB [PP_1520]
   MetaNetX MNXR99854

89. Glycerol-3-phosphate acyltransferase (C14:0), EC 2.3.1.15
   Glycerol 3-phosphate + Myristoyl-ACP (n-C14:0ACP) -> 1-tetradecanoyl-sn-glycerol 3-phosphate + Acyl carrier protein  (cytosol)
   Genes: plsB [PP_1520]
   MetaNetX MNXR99855

90. Glycerol-3-phosphate acyltransferase (C14:1), EC 2.3.1.15
   Glycerol 3-phosphate + Cis-tetradec-7-enoyl-[acyl-carrier protein] (n-C14:1) -> 1-tetradec-7-enoyl-sn-glycerol 3-phosphate + Acyl carrier protein  (cytosol)
   Genes: plsB [PP_1520]
   MetaNetX MNXR99856

91. Glycerol-3-phosphate acyltransferase (C16:0), EC 2.3.1.15
   Glycerol 3-phosphate + Palmitoyl-ACP (n-C16:0ACP) -> 1-hexadecanoyl-sn-glycerol 3-phosphate + Acyl carrier protein  (cytosol)
   Genes: plsB [PP_1520]
   MetaNetX MNXR99857

92. Glycerol-3-phosphate acyltransferase (C16:1), EC 2.3.1.15
   Glycerol 3-phosphate + Cis-hexadec-9-enoyl-[acyl-carrier protein] (n-C16:1) -> 1-hexadec-9-enoyl-sn-glycerol 3-phosphate + Acyl carrier protein  (cytosol)
   Genes: plsB [PP_1520]
   MetaNetX MNXR99859

93. Glycerol-3-phosphate acyltransferase (C18:0), EC 2.3.1.15
   Glycerol 3-phosphate + Octadecanoyl-ACP (n-C18:0ACP) -> 1-octadecanoyl-sn-glycerol 3-phosphate + Acyl carrier protein  (cytosol)
   Genes: plsB [PP_1520]
   MetaNetX MNXR99860

94. Glycerol-3-phosphate acyltransferase (C18:1), EC 2.3.1.15
   Glycerol 3-phosphate + Cis-octadec-11-enoyl-[acyl-carrier protein] (n-C18:1) -> 1-octadec-11-enoyl-sn-glycerol 3-phosphate + Acyl carrier protein  (cytosol)
   Genes: plsB [PP_1520]
   MetaNetX MNXR99862

95. Glycerophosphodiester phosphodiesterase (Glycerophosphoglycerol), EC 3.1.4.46
   Glycerophosphoglycerol + H2O -> Glycerol 3-phosphate + Glycerol + H+  (cytosol)
   Genes: ugpQ [PP_2152]
   MetaNetX MNXR100413

96. Phosphatidylglycerol phosphate phosphatase (periplasm, n-C14:0), EC 3.1.3.27
   H2O + Phosphatidylglycerophosphate (didodecanoyl, n-C12:0) -> Phosphatidylglycerol (didodecanoyl, n-C12:0) + Phosphate  (periplasm)
   Genes: pgpA [PP_0520]
   MetaNetX MNXR102560

97. Cardiolipin synthase (periplasmic, n-C12:0)
   2 Phosphatidylglycerol (didodecanoyl, n-C12:0) -> Cardiolipin (tetradodecanoyl, n-C12:0) + Glycerol  (periplasm)
   Genes: clsA [PP_5364] or clsB [PP_3264]
   MetaNetX MNXR96781

98. Cardiolipin hydrolase (periplasm, n-C12:0)
   Cardiolipin (tetradodecanoyl, n-C12:0) + H2O -> H+ + 1,2-didodecanoyl-sn-glycerol 3-phosphate + Phosphatidylglycerol (didodecanoyl, n-C12:0)  (periplasm)
   MetaNetX MNXR96774

99. Cardiolipin synthase (periplasmic, n-C12:0)
   Cardiolipin (tetradodecanoyl, n-C12:0) + Glycerol -> 2 Phosphatidylglycerol (didodecanoyl, n-C12:0)  (periplasm)

100. Cardiolipin synthase (periplasmic, n-C14:0)
   Cardiolipin (tetratetradecanoyl, n-C14:0) + Glycerol -> 2 Phosphatidylglycerol (ditetradecanoyl, n-C14:0)  (periplasm)

101. Cardiolipin synthase (periplasmic, n-C14:0)
   2 Phosphatidylglycerol (ditetradecanoyl, n-C14:0) -> Cardiolipin (tetratetradecanoyl, n-C14:0) + Glycerol  (periplasm)
   Genes: clsB [PP_3264] or clsA [PP_5364]
   MetaNetX MNXR96782

102. Cardiolipin hydrolase (periplasm, n-C14:0)
   Cardiolipin (tetratetradecanoyl, n-C14:0) + H2O -> H+ + 1,2-ditetradecanoyl-sn-glycerol 3-phosphate + Phosphatidylglycerol (ditetradecanoyl, n-C14:0)  (periplasm)
   MetaNetX MNXR96775

103. Cardiolipin synthase (periplasmic, n-C14:1)
   Cardiolipin (tetratetradec-7-enoyl, n-C14:1) + Glycerol -> 2 Phosphatidylglycerol (ditetradec-7-enoyl, n-C14:1)  (periplasm)

104. Cardiolipin synthase (periplasmic, n-C14:1)
   2 Phosphatidylglycerol (ditetradec-7-enoyl, n-C14:1) -> Cardiolipin (tetratetradec-7-enoyl, n-C14:1) + Glycerol  (periplasm)
   Genes: clsA [PP_5364] or clsB [PP_3264]
   MetaNetX MNXR96783

105. Cardiolipin hydrolase (periplasm, n-C14:1)
   Cardiolipin (tetratetradec-7-enoyl, n-C14:1) + H2O -> H+ + 1,2-ditetradec-7-enoyl-sn-glycerol 3-phosphate + Phosphatidylglycerol (ditetradec-7-enoyl, n-C14:1)  (periplasm)
   MetaNetX MNXR96776

106. Cardiolipin synthase (periplasmic, n-C16:0)
   Cardiolipin (tetrahexadecanoyl, n-C16:0) + Glycerol -> 2 Phosphatidylglycerol (dihexadecanoyl, n-C16:0)  (periplasm)

107. Apolipoprotein N-acyltransferase (phosphatidylglycerol, periplasm)
   Applipoprotein + Phosphatidylglycerol (dihexadecanoyl, n-C16:0) -> 2-Acyl-sn-glycero-3-phosphoglycerol (n-C16:0) + Lipoprotein  (periplasm)
   Genes: lnt [PP_4790] and PP_5226
   MetaNetX MNXR95784

108. Phospholipase A1 (phosphatidylglycerol, n-C16:0) (periplasm)
   H2O + Phosphatidylglycerol (dihexadecanoyl, n-C16:0) -> 2-Acyl-sn-glycero-3-phosphoglycerol (n-C16:0) + H+ + Hexadecanoate (n-C16:0)  (periplasm)
   MetaNetX MNXR102984

109. Phospholipase A2 (phosphatidylglycerol, n-C16:0) (periplasm)
   H2O + Phosphatidylglycerol (dihexadecanoyl, n-C16:0) -> 1-Acyl-sn-glycero-3-phosphoglycerol (n-C16:0) + H+ + Hexadecanoate (n-C16:0)  (periplasm)
   MetaNetX MNXR103006

110. Lysophospholipase L1 (2-acylglycerophosphoglycerol, n-C16:0) (periplasm)
   1-Acyl-sn-glycero-3-phosphoglycerol (n-C16:0) + H2O -> Glycerophosphoglycerol + H+ + Hexadecanoate (n-C16:0)  (periplasm)
   Genes: tesA [PP_2318]
   MetaNetX MNXR101158

111. Cardiolipin synthase (periplasmic, n-C16:0)
   2 Phosphatidylglycerol (dihexadecanoyl, n-C16:0) -> Cardiolipin (tetrahexadecanoyl, n-C16:0) + Glycerol  (periplasm)
   Genes: clsA [PP_5364] or clsB [PP_3264]
   MetaNetX MNXR96784

112. Cardiolipin hydrolase (periplasm, n-C16:0)
   Cardiolipin (tetrahexadecanoyl, n-C16:0) + H2O -> H+ + 1,2-dihexadecanoyl-sn-glycerol 3-phosphate + Phosphatidylglycerol (dihexadecanoyl, n-C16:0)  (periplasm)
   MetaNetX MNXR96777

113. Cardiolipin synthase (periplasmic, n-C16:1)
   Cardiolipin (tetrahexadec-9-enoyl, n-C16:1) + Glycerol -> 2 Phosphatidylglycerol (dihexadec-9-enoyl, n-C16:1)  (periplasm)

114. Apolipoprotein N acyltransferase  phosphatidylglycerol  periplasm
   Applipoprotein + Phosphatidylglycerol (dihexadec-9-enoyl, n-C16:1) -> 2-Acyl-sn-glycero-3-phosphoglycerol (n-C16:1) + Lipoprotein acylated C161  (periplasm)
   Genes: lnt [PP_4790] and PP_5226

115. Phospholipase A1 (phosphatidylglycerol, n-C16:1) (periplasm)
   H2O + Phosphatidylglycerol (dihexadec-9-enoyl, n-C16:1) -> 2-Acyl-sn-glycero-3-phosphoglycerol (n-C16:1) + H+ + Hexadecenoate (n-C16:1)  (periplasm)
   MetaNetX MNXR102985

116. Phospholipase A2 (phosphatidylglycerol, n-C16:1) (periplasm)
   H2O + Phosphatidylglycerol (dihexadec-9-enoyl, n-C16:1) -> 1-Acyl-sn-glycero-3-phosphoglycerol (n-C16:1) + H+ + Hexadecenoate (n-C16:1)  (periplasm)
   MetaNetX MNXR103007

117. Lysophospholipase L1 (2-acylglycerophosphoglycerol, n-C16:1) (periplasm)
   1-Acyl-sn-glycero-3-phosphoglycerol (n-C16:1) + H2O -> Glycerophosphoglycerol + H+ + Hexadecenoate (n-C16:1)  (periplasm)
   Genes: tesA [PP_2318]
   MetaNetX MNXR101159

118. Cardiolipin synthase (periplasmic, n-C16:1)
   2 Phosphatidylglycerol (dihexadec-9-enoyl, n-C16:1) -> Cardiolipin (tetrahexadec-9-enoyl, n-C16:1) + Glycerol  (periplasm)
   Genes: clsA [PP_5364] or clsB [PP_3264]
   MetaNetX MNXR96786

119. Cardiolipin hydrolase (periplasm, n-C16:1)
   Cardiolipin (tetrahexadec-9-enoyl, n-C16:1) + H2O -> H+ + 1,2-dihexadec-9-enoyl-sn-glycerol 3-phosphate + Phosphatidylglycerol (dihexadec-9-enoyl, n-C16:1)  (periplasm)
   MetaNetX MNXR96778

120. Cardiolipin synthase (periplasmic, n-C18:0)
   Cardiolipin (tetraoctadecanoyl, n-C18:0) + Glycerol -> 2 Phosphatidylglycerol (dioctadecanoyl, n-C18:0)  (periplasm)

121. Apolipoprotein N acyltransferase  phosphatidylglycerol  periplasm
   Applipoprotein + Phosphatidylglycerol (dioctadecanoyl, n-C18:0) -> 2-Acyl-sn-glycero-3-phosphoglycerol (n-C18:0) + Lipoprotein acylated C180  (periplasm)
   Genes: lnt [PP_4790] and PP_5226

122. Phospholipase A1 (phosphatidylglycerol, n-C18:0) (periplasm)
   H2O + Phosphatidylglycerol (dioctadecanoyl, n-C18:0) -> 2-Acyl-sn-glycero-3-phosphoglycerol (n-C18:0) + H+ + Octadecanoate (n-C18:0)  (periplasm)
   MetaNetX MNXR102986

123. Phospholipase A2 (phosphatidylglycerol, n-C18:0) (periplasm)
   H2O + Phosphatidylglycerol (dioctadecanoyl, n-C18:0) -> 1-Acyl-sn-glycero-3-phosphoglycerol (n-C18:0) + H+ + Octadecanoate (n-C18:0)  (periplasm)
   MetaNetX MNXR103008

124. Lysophospholipase L1 (2-acylglycerophosphoglycerol, n-C18:0) (periplasm)
   1-Acyl-sn-glycero-3-phosphoglycerol (n-C18:0) + H2O -> Glycerophosphoglycerol + H+ + Octadecanoate (n-C18:0)  (periplasm)
   Genes: tesA [PP_2318]
   MetaNetX MNXR101160

125. Cardiolipin synthase (periplasmic, n-C18:0)
   2 Phosphatidylglycerol (dioctadecanoyl, n-C18:0) -> Cardiolipin (tetraoctadecanoyl, n-C18:0) + Glycerol  (periplasm)
   Genes: clsA [PP_5364] or clsB [PP_3264]
   MetaNetX MNXR96787

126. Cardiolipin hydrolase (periplasm, n-C18:0)
   Cardiolipin (tetraoctadecanoyl, n-C18:0) + H2O -> H+ + 1,2-dioctadecanoyl-sn-glycerol 3-phosphate + Phosphatidylglycerol (dioctadecanoyl, n-C18:0)  (periplasm)
   MetaNetX MNXR96779

127. Cardiolipin synthase (periplasmic, n-C18:1)
   Cardiolipin (tetraoctadec-11-enoyl, n-C18:1) + Glycerol -> 2 Phosphatidylglycerol (dioctadec-11-enoyl, n-C18:1)  (periplasm)

128. Apolipoprotein N acyltransferase  phosphatidylglycerol  periplasm
   Applipoprotein + Phosphatidylglycerol (dioctadec-11-enoyl, n-C18:1) -> 2-Acyl-sn-glycero-3-phosphoglycerol (n-C18:1) + Lipoprotein acylated C181  (periplasm)
   Genes: lnt [PP_4790] and PP_5226

129. Phospholipase A1  phosphatidylglycerol  n C181   periplasm
   H2O + Phosphatidylglycerol (dioctadec-11-enoyl, n-C18:1) -> 2-Acyl-sn-glycero-3-phosphoglycerol (n-C18:1) + H+ + Vaccenic acid  (periplasm)

130. Phospholipase A2  phosphatidylglycerol  n C181   periplasm
   H2O + Phosphatidylglycerol (dioctadec-11-enoyl, n-C18:1) -> 1-Acyl-sn-glycero-3-phosphoglycerol (n-C18:1) + H+ + Vaccenic acid  (periplasm)

131. Lysophospholipase L1  2 acylglycerophosphoglycerol  n C181   periplasm
   1-Acyl-sn-glycero-3-phosphoglycerol (n-C18:1) + H2O -> Glycerophosphoglycerol + H+ + Vaccenic acid  (periplasm)
   Genes: tesA [PP_2318]

132. Cardiolipin synthase (periplasmic, n-C18:1)
   2 Phosphatidylglycerol (dioctadec-11-enoyl, n-C18:1) -> Cardiolipin (tetraoctadec-11-enoyl, n-C18:1) + Glycerol  (periplasm)
   Genes: clsA [PP_5364] or clsB [PP_3264]
   MetaNetX MNXR96788

133. Cardiolipin hydrolase (periplasm, n-C18:1)
   Cardiolipin (tetraoctadec-11-enoyl, n-C18:1) + H2O -> H+ + 1,2-dioctadec-11-enoyl-sn-glycerol 3-phosphate + Phosphatidylglycerol (dioctadec-11-enoyl, n-C18:1)  (periplasm)
   MetaNetX MNXR96780

134. Phosphatidylglycerol phosphate phosphatase (periplasm, n-C14:0)
   H2O + Phosphatidylglycerophosphate (ditetradecanoyl, n-C14:0) -> Phosphatidylglycerol (ditetradecanoyl, n-C14:0) + Phosphate  (periplasm)
   Genes: pgpA [PP_0520]
   MetaNetX MNXR102561

135. Phosphatidylglycerol phosphate phosphatase (periplasm, n-C14:1)
   H2O + Phosphatidylglycerophosphate (ditetradec-7-enoyl, n-C14:1) -> Phosphatidylglycerol (ditetradec-7-enoyl, n-C14:1) + Phosphate  (periplasm)
   Genes: pgpA [PP_0520]
   MetaNetX MNXR102562

136. Phosphatidylglycerol phosphate phosphatase (periplasm, n-C16:0), EC 3.1.3.27
   H2O + Phosphatidylglycerophosphate (dihexadecanoyl, n-C16:0) -> Phosphatidylglycerol (dihexadecanoyl, n-C16:0) + Phosphate  (periplasm)
   Genes: pgpA [PP_0520]
   MetaNetX MNXR102563

137. Phosphatidylglycerol phosphate phosphatase (periplasm, n-C16:1), EC 3.1.3.27
   H2O + Phosphatidylglycerophosphate (dihexadec-9-enoyl, n-C16:1) -> Phosphatidylglycerol (dihexadec-9-enoyl, n-C16:1) + Phosphate  (periplasm)
   Genes: pgpA [PP_0520]
   MetaNetX MNXR102565

138. Phosphatidylglycerol phosphate phosphatase (periplasm, n-C18:0), EC 3.1.3.27
   H2O + Phosphatidylglycerophosphate (dioctadecanoyl, n-C18:0) -> Phosphatidylglycerol (dioctadecanoyl, n-C18:0) + Phosphate  (periplasm)
   Genes: pgpA [PP_0520]
   MetaNetX MNXR102566

139. Phosphatidylglycerol phosphate phosphatase (periplasm, n-C18:1), EC 3.1.3.27
   H2O + Phosphatidylglycerophosphate (dioctadec-11-enoyl, n-C18:1) -> Phosphatidylglycerol (dioctadec-11-enoyl, n-C18:1) + Phosphate  (periplasm)
   Genes: pgpA [PP_0520]
   MetaNetX MNXR102567

140. Phospholipase A1 (phosphatidylethanolamine, n-C16:0) (periplasm), EC 3.1.1.32
   H2O + Phosphatidylethanolamine (dihexadecanoyl, n-C16:0) -> 2-Acyl-sn-glycero-3-phosphoethanolamine (n-C16:0) + H+ + Hexadecanoate (n-C16:0)  (periplasm)
   MetaNetX MNXR102977

141. Phospholipase A1 (phosphatidylethanolamine, n-C16:1) (periplasm)
   H2O + Phosphatidylethanolamine (dihexadec-9enoyl, n-C16:1) -> 2-Acyl-sn-glycero-3-phosphoethanolamine (n-C16:1) + H+ + Hexadecenoate (n-C16:1)  (periplasm)
   MetaNetX MNXR102978

142. Phospholipase A1 (phosphatidylethanolamine, n-C18:0) (periplasm), EC 3.1.1.32
   H2O + Phosphatidylethanolamine (dioctadecanoyl, n-C18:0) -> 2-Acyl-sn-glycero-3-phosphoethanolamine (n-C18:0) + H+ + Octadecanoate (n-C18:0)  (periplasm)
   MetaNetX MNXR102979

143. Phospholipase A1  phosphatidylethanolamine  n C181   periplasm
   H2O + Phosphatidylethanolamine (dioctadec-11-enoyl, n-C18:1) -> 2-Acyl-sn-glycero-3-phosphoethanolamine (n-C18:1) + H+ + Vaccenic acid  (periplasm)

144. Phospholipase A2 (phosphatidylethanolamine, n-C16:0) (periplasm)
   H2O + Phosphatidylethanolamine (dihexadecanoyl, n-C16:0) -> 1-Acyl-sn-glycero-3-phosphoethanolamine (n-C16:0) + H+ + Hexadecanoate (n-C16:0)  (periplasm)
   MetaNetX MNXR102999

145. Lysophospholipase L1 (2-acylglycerophosphoethanolamine, n-C16:0) (periplasm)
   1-Acyl-sn-glycero-3-phosphoethanolamine (n-C16:0) + H2O -> Sn-Glycero-3-phosphoethanolamine + H+ + Hexadecanoate (n-C16:0)  (periplasm)
   Genes: tesA [PP_2318]
   Rhea 40891, 40893; MetaNetX MNXR101151

146. Phospholipase A2 (phosphatidylethanolamine, n-C16:1) (periplasm)
   H2O + Phosphatidylethanolamine (dihexadec-9enoyl, n-C16:1) -> 1-Acyl-sn-glycero-3-phosphoethanolamine (n-C16:1) + H+ + Hexadecenoate (n-C16:1)  (periplasm)
   MetaNetX MNXR103000

147. Lysophospholipase L1 (2-acylglycerophosphoethanolamine, n-C16:1) (periplasm)
   1-Acyl-sn-glycero-3-phosphoethanolamine (n-C16:1) + H2O -> Sn-Glycero-3-phosphoethanolamine + H+ + Hexadecenoate (n-C16:1)  (periplasm)
   Genes: tesA [PP_2318]
   MetaNetX MNXR101152

148. Phospholipase A2 (phosphatidylethanolamine, n-C18:0) (periplasm)
   H2O + Phosphatidylethanolamine (dioctadecanoyl, n-C18:0) -> 1-Acyl-sn-glycero-3-phosphoethanolamine (n-C18:0) + H+ + Octadecanoate (n-C18:0)  (periplasm)
   MetaNetX MNXR143296

149. Lysophospholipase L1 (2-acylglycerophosphoethanolamine, n-C18:0) (periplasm)
   1-Acyl-sn-glycero-3-phosphoethanolamine (n-C18:0) + H2O -> Sn-Glycero-3-phosphoethanolamine + H+ + Octadecanoate (n-C18:0)  (periplasm)
   Genes: tesA [PP_2318]
   MetaNetX MNXR143196

150. Phospholipase A2  phosphatidylethanolamine  n C181   periplasm
   H2O + Phosphatidylethanolamine (dioctadec-11-enoyl, n-C18:1) -> 1-Acyl-sn-glycero-3-phosphoethanolamine (n-C18:1) + H+ + Vaccenic acid  (periplasm)

151. Lysophospholipase L1  2 acylglycerophosphoethanolamine  n C181   periplasm
   1-Acyl-sn-glycero-3-phosphoethanolamine (n-C18:1) + H2O -> Sn-Glycero-3-phosphoethanolamine + H+ + Vaccenic acid  (periplasm)
   Genes: tesA [PP_2318]

152. Choline phosphate phosphatase, EC 3.1.3.75
   Choline phosphate + H2O -> Choline + Phosphate  (cytosol)
   Genes: pchP [PP_5130]
   Rhea 10493, 10494; KEGG R06871; MetaNetX MNXR96685

153. Ethanolamine phosphate phosphatase, EC 3.1.3.75
   Ethanolamine phosphate + H2O -> Ethanolamine + Phosphate  (cytosol)
   Genes: pchP [PP_5130]
   Rhea 16092, 16090; KEGG R06870; MetaNetX MNXR97976

Genes: PP_1700, acpP, plsX, lnt, PP_5226, plsY, cfa, PP_5365, plsB, ugpQ, tesA, pgpA, pgsA, psd, PP_4677, pssA, pchP, plsC, PP_0058, clsA, clsB, dgkA-I, dgkA-II, yegS, cdsA